One subsystem of P2_A11 (Mvgnu/glyclact), a genome-scale metabolic model of an organism or community that the file does not name: 4 reactions and 2 genes.
The model file names no subsystems; reactions are grouped by the subsystem or pathway that their identifiers have in BiGG, VMH, KEGG or MetaCyc, so a group may be only a fragment of its pathway.

reaction | equation | compartment | EC | gene rule | PMID
Acyl-CoA dehydrogenase (butanoyl-CoA) | Crotonoyl-CoA + H+ + NADH => Butanoyl-CoA + NAD+ | cytosol | 1.3.1.44, 1.3.1.9, 1.3.99.2 | BBACCPMK_03499 | -
Acyl-CoA dehydrogenase (hexanoyl-CoA) | H+ + Trans-Hex-2-enoyl-CoA + NADH <=> Hexanoyl-CoA (n-C6:0CoA) + NAD+ | cytosol | 1.3.1.44 | BBACCPMK_01556 | -
Acyl-CoA dehydrogenase (octanoyl-CoA) | NAD+ + Octanoyl-CoA (n-C8:0CoA) <=> H+ + NADH + Trans-Oct-2-enoyl-CoA | cytosol | 1.3.99.3 | BBACCPMK_01556 | -
Acyl-CoA dehydrogenase (tetradecanoyl-CoA) | NAD+ + Tetradecanoyl-CoA (n-C14:0CoA) <=> H+ + NADH + Trans-Tetradec-2-enoyl-CoA | cytosol | 1.3.99.3 | BBACCPMK_01556 | -

Subsystem: Fatty Acid Degradation